poly(3-O-beta-D-glucopyranosyl-N-acetylgalactosamine 1-phosphate) wall teichoic acid biosynthesis in an organism or community that the file does not name
Subsystem of GCA_013393365.1 (dienerlab/2026_strain_course), a genome-scale metabolic model of an organism or community that the file does not name. It holds 5 reactions and 3 genes.

reaction | equation | compartment | EC | gene rule | PMID
ATP phosphohydrolase (protein-secreting) | H2O + ATP -> Phosphate + H+ + ADP | cytosol | 7.1.2.2 | AP022321_1_1493 | -
UDP-N-acetyl-D-glucosamine 2-epimerase | H2O + UDP-N-acetylglucosamine -> UDP + N-Acetyl-D-mannosamine | cytosol | 5.1.3.14 | - | -
UDP-N-acetyl-D-glucosamine 2-epimerase | UDP-N-acetylglucosamine <-> UDP-N-acetyl-D-mannosamine | cytosol | 5.1.3.14 | AP022321_1_1499 | -
N-acetyl-D-mannosamine N-acetylmannosaminohydrolase | H2O + UDP-N-acetyl-D-mannosamine -> UDP + N-Acetyl-D-mannosamine | cytosol | 5.1.3.14 | AP022321_1_1499 | -
UDP-N-acetyl-D-glucosamine:undecaprenyl-phosphate N-acetyl-D-glucosamine phosphotransferase | UDP-N-acetylglucosamine + Undecaprenylphosphate <-> UMP + Undecaprenyl diphospho N-acetyl-glucosamine | cytosol | 2.7.8.33 | AP022321_1_1500 | -